Butanoate metabolism in Clostridium beijerinckii NCIMB 8052
Subsystem of AGORA2 Clostridium beijerinckii NCIMB 8052, a genome-scale metabolic model of Clostridium beijerinckii NCIMB 8052, version 2.01. It holds 21 reactions and 25 genes.

1. 4-Hydroxybutanoate:NAD+ oxidoreductase (4HBNOX), EC 1.1.1.61
   4-Hydroxybutanoate + NAD+ <=> H+ + NADH + Succinic semialdehyde  (cytosol)
   Genes: g.689.peg.4783

2. succinate-semialdehyde dehydrogenase (NAD), reversible (SSALxr), EC 1.2.1.16, 1.2.1.24
   H2O + NAD+ + Succinic semialdehyde <=> 2 H+ + NADH + Succinate  (cytosol)

3. succinate-semialdehyde dehydrogenase (NADP), reversible (SSALyr), EC 1.2.1.16
   H2O + NADP+ + Succinic semialdehyde <=> 2 H+ + NADPH + Succinate  (cytosol)

4. acyl-CoA dehydrogenase (hexanoyl-CoA) (ACOAD2), EC 1.3.8.1
   H+ + trans-Hex-2-enoyl-CoA + NADH <=> Hexanoyl-CoA (n-C6:0CoA) + NAD+  (cytosol)
   Genes: g.689.peg.296

5. Butanal:NAD+ oxidoreductase (BTALDH), EC 1.2.1.10, 1.2.1.57, 1.2.1.87
   Butanal + CoA + NAD+ <=> Butanoyl-CoA + H+ + NADH  (cytosol)

6. butyrate---acetoacetate CoA-transferase (BCOAACT), EC 2.8.3.9
   Acetoacetate + Butanoyl-CoA <=> Acetoacetyl-CoA + Butyrate  (cytosol)
   Genes: (g.689.peg.3596 or g.689.peg.1302) or (g.689.peg.1892 or g.689.peg.3041)

7. Acetyl-CoA:acetoacetyl-CoA transferase, reversible (ACACCTr), EC 2.8.3.8
   Acetoacetyl-CoA + Acetate <=> Acetoacetate + Acetyl-CoA  (cytosol)
   Genes: unknown gene and (g.689.peg.1014 or g.689.peg.3362 or g.689.peg.4109 or g.689.peg.2618 or g.689.peg.2412)

8. Acetoacetate decarboxylase (ADCi)
   Acetoacetate + H+ => Acetone + CO2  (cytosol)

9. acetyl-CoA: 4-hydroxybutanoate CoA transferase (ACCOAT), EC 2.8.3.-
   4-Hydroxybutanoate + Acetyl-CoA <=> 4-Hydroxybutyryl-CoA + Acetate  (cytosol)
   Genes: g.689.peg.1078

10. 3-hydroxybutyryl-CoA dehydratase (3HBCD), EC 4.2.1.55
   4-Hydroxybutyryl-CoA <=> 3-Butenoyl-CoA + H2O  (cytosol)
   Genes: g.689.peg.1988

11. Vinylacetyl-CoA delta3-delta2-isomerase (3BTCOAI), EC 5.3.3.3
   3-Butenoyl-CoA <=> crotonoyl-CoA(4-)  (cytosol)
   Genes: g.689.peg.1988

12. acyl-CoA dehydrogenase (butanoyl-CoA) (ACOAD1i)
   crotonoyl-CoA(4-) + H+ + NADH => Butanoyl-CoA + NAD+  (cytosol)
   Genes: g.689.peg.296 or (g.689.peg.2718 or g.689.peg.4761 or g.689.peg.2359 or g.689.peg.1690 or g.689.peg.4289)

13. Conversion of crotonoyl-CoA to butyryl-CoA by Bcd-Etf complex (BTCOADH)
   crotonoyl-CoA(4-) + Oxidized ferredoxin + 2 H+ + 2 NADH <=> Butanoyl-CoA + Reduced ferredoxin + 2 NAD+  (cytosol)

14. Acetyl-CoA:butyrate-CoA transferase, reversible (BUTCTr), EC 2.8.3.8
   Acetate + Butanoyl-CoA <=> Acetyl-CoA + Butyrate  (cytosol)
   Genes: (g.689.peg.2412 or g.689.peg.2618 or g.689.peg.4109 or g.689.peg.3362 or g.689.peg.1014) and unknown gene

15. Butyrate kinase, reversible (BUTKr), EC 2.7.2.7
   ATP + Butyrate <=> ADP + Butanoyl phosphate  (cytosol)
   Genes: g.689.peg.4411 or g.689.peg.1897 or g.689.peg.3464

16. Phosphate butyryltransferase (EC 2.3.1.19) (PBUTT)
   Butanoyl-CoA + phosphate <=> Butanoyl phosphate + CoA  (cytosol)
   Genes: g.689.peg.1011

17. Ferredoxin:NAD oxidoreductase, generating a proton motive force (FDNADOX_H), EC 1.18.1.3
   Reduced ferredoxin [cytosol] + NAD+ [cytosol] <=> Oxidized ferredoxin [cytosol] + H+ [extracellular space] + NADH [cytosol]

18. acetoacetyl-CoA reductase reversible (PHPB2i)
   Acetoacetyl-CoA + H+ + NADPH => (S)-3-hydroxybutanoyl-CoA(4-) + NADP+  (cytosol)
   Genes: (g.689.peg.2202 or g.689.peg.3783) or (g.689.peg.3783 or g.689.peg.2202)

19. (S)-3-Hydroxybutanoyl-coa[c] 3-epimerase (3HBCOAE), EC 5.1.2.3
   (S)-3-hydroxybutanoyl-CoA(4-) <=> (R)-3-hydroxybutanoyl-CoA(4-)  (cytosol)

20. R R butanediol dehydrogenase (BTDD_RR), EC 1.1.1.4
   R R 2 3 Butanediol + NAD+ <=> (R)-Acetoin + H+ + NADH  (cytosol)
   Genes: g.689.peg.336

21. (S,S)-Butane-2,3-diol:NAD+ oxidoreductase (SBTDOX), EC 1.1.1.76
   (S,S)-2,3-Butanediol + NAD+ <=> (S)-Acetoin + H+ + NADH  (cytosol)
   Genes: g.689.peg.336